853.0 (lanl/friendlyNets): Arginine and proline metabolism
Organism: Faecalibacterium prausnitzii
15 reactions and 17 genes.
The model file names no subsystems; reactions are grouped by the subsystem or pathway that their identifiers have in BiGG, VMH, KEGG or MetaCyc, so a group may be only a fragment of its pathway.

reaction | equation | compartment | EC | gene rule | PMID
rxn01637_c0: N2-Acetyl-L-ornithine:2-oxoglutarate aminotransferase | 2-Oxoglutarate + N-Acetylornithine <=> 2-Acetamido-5-oxopentanoate + L-Glutamate | cytosol | 2.6.1.11 | UYJ00385.1 | -
rxn00179_c0: ATP:L-glutamate 5-phosphotransferase | L-Glutamate + ATP => L-Glutamyl 5-phosphate + ADP | cytosol | 2.7.2.11 | UYJ02236.1 | -
rxn02373_c0: L-glutamate-5-semialdehyde:NADP+ 5-oxidoreductase (phosphorylating) | NADPH + H+ + L-Glutamyl 5-phosphate => L-Glutamate5-semialdehyde + NADP + Phosphate | cytosol | 1.2.1.41 | UYJ02237.1 | -
rxn02374_c0: L-glutamate 5-semialdehyde dehydratase (spontaneous) | L-Glutamate5-semialdehyde => H2O + H+ + 1-Pyrroline-5-carboxylate | cytosol | - | - | -
rxn00931_c0: L-Proline:NADP+ 5-oxidoreductase | NADP + L-Proline <=> 1-Pyrroline-5-carboxylate + NADPH + 2 H+ | cytosol | 1.5.1.2 | UYJ02235.1 | -
rxn00929_c0: L-Proline:NAD+ 5-oxidoreductase | NAD + L-Proline <=> NADH + 2 H+ + 1-Pyrroline-5-carboxylate | cytosol | 1.5.1.2 | UYJ02235.1 | -
rxn00192_c0: Acetyl-CoA:L-glutamate N-acetyltransferase | Acetyl-CoA + L-Glutamate => N-Acetyl-L-glutamate + CoA + H+ | cytosol | 2.3.1.1 | UYJ00981.1 or UYJ01979.1 or UYJ02263.1 or UYJ00391.1 or UYJ00387.1 | -
rxn01636_c0: N2-Acetyl-L-ornithine:L-glutamate N-acetyltransferase | N-Acetylornithine + L-Glutamate <=> Ornithine + N-Acetyl-L-glutamate | cytosol | 2.3.1.35 | UYJ00387.1 | -
rxn01019_c0: Carbamoyl-phosphate:L-ornithine carbamoyltransferase | Ornithine + Carbamoylphosphate => Phosphate + H+ + Citrulline | cytosol | 2.1.3.3 | UYJ00384.1 or UYJ02688.1 | -
rxn01917_c0: ATP:N-acetyl-L-glutamate 5-phosphotransferase | ATP + N-Acetyl-L-glutamate <=> n-acetylglutamyl-phosphate + ADP | cytosol | 2.7.2.8 | UYJ00386.1 | -
rxn02465_c0: N-acetyl-L-glutamate-5-semialdehyde:NADP+ 5-oxidoreductase (phosphrylating) | NADPH + H+ + n-acetylglutamyl-phosphate => NADP + Phosphate + 2-Acetamido-5-oxopentanoate | cytosol | 1.2.1.38 | UYJ00388.1 | -
rxn00405_c0: L-arginine carboxy-lyase (agmatine-forming) | L-Arginine + H+ => Agmatine + CO2 | cytosol | 4.1.1.19 | UYJ02023.1 | -
rxn00858_c0: Agmatine amidinohydrolase | H2O + Agmatine => Urea + Putrescine | cytosol | 3.5.3.11 | UYJ02025.1 | -
rxn15947_c0: carboxyspermidine:NADP+ oxidoreductase | NADPH + H+ + Putrescine + L-Aspartate4-semialdehyde <=> H2O + NADP + (2S)-2-amino-5-[(3-aminopropyl)amino]pentanoate | cytosol | 1.5.1.-, 1.5.1.43 | UYJ02026.1 | -
rxn15949_c0: carboxyspermidine carboxy-lyase (spermidine-forming) | (2S)-2-amino-5-[(3-aminopropyl)amino]pentanoate + H+ => CO2 + Spermidine | cytosol | 4.1.1.-, 4.1.1.96 | UYJ02027.1 | -